190146.13 (emmamglass/ProbioticsAndWomensHealth): Starch and sucrose metabolism
Organism: Actinotignum urinale
11 reactions and 13 genes.
The model file names no subsystems; reactions are grouped by the subsystem or pathway that their identifiers have in BiGG, VMH, KEGG or MetaCyc, so a group may be only a fragment of its pathway.
The model names genes by KEGG entries, such as asg:FB03_01805. These are probably homologs, not this organism's own genes.

1. Adenosine Diphosphate Glucose Pyrophosphorylase, EC 2.7.7.27
   ATP + Glucose-1-phosphate -> ADPglucose + PPi  (cytosol)
   Genes: asg:FB03_01805

2. beta-D-Glucose 1-phosphate 1,6-phosphomutase, EC 5.4.2.6
   beta-D-Glucose 1-phosphate <-> beta-D-Glucose 6-phosphate  (cytosol)
   Genes: lrs:PX52LOC_02318

3. 1,4-alpha-D-Glucan:orthophosphate alpha-D-glucosyltransferase, EC 2.4.1.1
   Amylose + Glucose-1-phosphate <-> Starch + Phosphate  (cytosol)
   Genes: asg:FB03_05840 or asg:FB03_00215 or mick:B1A86_00005805

4. D-Glucoside glucohydrolase, EC 3.2.1.21
   D-Glucoside + H2O <-> ROH + D-Glucose  (cytosol)
   Genes: chn:A605_01815 or prd:F7984_03645 or now:GBF35_11770 or psei:GCE65_08370

5. Cellobiose Glucohydrolase, EC 3.2.1.21
   CELB + H2O <-> 2 beta-D-Glucose  (cytosol)
   Genes: chn:A605_01815 or prd:F7984_03645 or now:GBF35_11770 or psei:GCE65_08370

6. ATP:alpha-maltose 1-phosphotransferase, EC 2.7.1.175
   Maltose + ATP <-> 4-O-alpha-D-glucopyranosyl-1-O-phosphonato-alpha-D-glucopyranose + ADP + H+  (cytosol)
   Genes: actt:DDD63_09110

7. Hexokinase, EC 2.7.1.1, 2.7.1.4
   FRUCTOSE + ATP <-> ADP + H+ + 6-O-phosphonato-beta-D-fructofuranose  (cytosol)
   Genes: asg:FB03_04480 or asg:FB03_00725

8. Udp-Glucose:D-Fructose-6-Phosphate 2-Alpha-D-Glucosyltransferase, EC 2.4.1.14
   UDP-glucose + 6-O-phosphonato-beta-D-fructofuranose <-> UDP + 6-Phosphosucrose  (cytosol)

9. Beta-Fructofuranosidase, EC 3.2.1.26
   6-Phosphosucrose + H2O <-> D-glucose-6-phosphate + D-Fructose  (cytosol)
   Genes: asg:FB03_00225

10. SUCROSE-SYNTHASE-RXN, EC 2.4.1.13
   UDP-glucose + D-Fructose <-> UDP + Sucrose  (cytosol)

11. R06088, EC 3.2.1.20, 3.2.1.26, 3.2.1.48
   Sucrose + H2O <-> ALPHA-D-GLUCOSE + FRUCTOSE  (cytosol)
   Genes: asg:FB03_00225

Genes: asg:FB03_01805, lrs:PX52LOC_02318, asg:FB03_05840, asg:FB03_00215, mick:B1A86_00005805, asg:FB03_04480, asg:FB03_00725, chn:A605_01815, prd:F7984_03645, now:GBF35_11770, psei:GCE65_08370, actt:DDD63_09110, asg:FB03_00225